AGORA2 Shigella flexneri VA 6: Others
Organism: Shigella flexneri VA 6
3 reactions and 3 genes.

- L-Carnitinyl-CoA ⇌ crotonobetainyl-CoA + H2O in the cytosol. Carnityl-CoA dehydratse (EC 4.2.1.149), encoded by SFVA6_RS19180.
- NADP+ + Protein dithiol ⇌ H+ + NADPH + Protein disulfide in the cytosol. NADPH protein-disulfide oxidoreductase, encoded by SFVA6_RS20250.
- H2O + Peptide-L-methionine + Oxidized thioredoxin ⇌ Peptide-L-methionine (R)-S-oxide + Reduced thioredoxin in the cytosol. Peptide-methionine thioredoxin-disulfide S-oxidoreductase, encoded by SFVA6_RS11210.

Genes: SFVA6_RS19180, SFVA6_RS20250, SFVA6_RS11210